Pathway: Nucleotide metabolism - Corynebacterium pseudopelargi
KEGG pathway cpso01232
Organism: Corynebacterium pseudopelargi (Prokaryotes > Bacteria > Actinomycetota > Corynebacterium)
Derived from the reference map by orthology, which does not show that the pathway is active here.
Class: Pathway map

## Deoxyribonucleotide biosynthesis, ADP/GDP/CDP/UDP => dATP/dGTP/dCTP/dUTP (module M00053, complete in this genome)
1) ADP => dADP. dADP + Thioredoxin disulfide + H2O <=> Thioredoxin + ADP (R02017, EC 1.17.4.1). Catalysed by ribonucleoside-diphosphate reductase alpha chain: nrdE2 (CPPEL_02325); ribonucleoside-diphosphate reductase beta chain: nrdF2 (CPPEL_02335).
2) dADP <=> dATP. ATP + dADP <=> ADP + dATP (R01137, EC 2.7.4.6). Catalysed by nucleoside-diphosphate kinase: ndk (CPPEL_02705).
3) New starting compound: GDP => dGDP. dGDP + Thioredoxin disulfide + H2O <=> GDP + Thioredoxin (R02019, EC 1.17.4.1). Catalysed by ribonucleoside-diphosphate reductase alpha chain: nrdE2; ribonucleoside-diphosphate reductase beta chain: nrdF2.
4) dGDP <=> dGTP. ATP + dGDP <=> ADP + dGTP (R01857, EC 2.7.4.6). Catalysed by nucleoside-diphosphate kinase: ndk.
5) New starting compound: CDP => dCDP. dCDP + Thioredoxin disulfide + H2O <=> Thioredoxin + CDP (R02024, EC 1.17.4.1). Catalysed by ribonucleoside-diphosphate reductase alpha chain: nrdE2; ribonucleoside-diphosphate reductase beta chain: nrdF2.
6) dCDP <=> dCTP. ATP + dCDP <=> ADP + dCTP (R02326, EC 2.7.4.6). Catalysed by nucleoside-diphosphate kinase: ndk.
7) New starting compound: UDP <=> dUDP. dUDP + Thioredoxin disulfide + H2O <=> Thioredoxin + UDP (R02018, EC 1.17.4.1). Catalysed by ribonucleoside-diphosphate reductase alpha chain: nrdE2; ribonucleoside-diphosphate reductase beta chain: nrdF2.
8) dUDP <=> dUTP. ATP + dUDP <=> ADP + dUTP (R02331, EC 2.7.4.6). Catalysed by nucleoside-diphosphate kinase: ndk.

## Pyrimidine deoxyribonucleotide biosynthesis, UDP => dTTP (module M00938, complete in this genome)
1) UDP <=> dUDP. Reaction R02018 (nrdE2, nrdF2), as in step 7 of module M00053.
2) dUDP <=> dUTP. Reaction R02331 (ndk), as in step 8 of module M00053.
3) dUTP => dUMP. dUTP + H2O <=> dUMP + Diphosphate (R02100, EC 3.6.1.23). Catalysed by dUTP diphosphatase: dut1 (CPPEL_02965), dut2 (CPPEL_05015).
4) dUMP => dTMP. dUMP + 5,10-Methylenetetrahydrofolate <=> Dihydrofolate + dTMP (R02101, EC 2.1.1.45). Catalysed by thymidylate synthase: thyA (CPPEL_07985). Alternatively: 5,10-Methylenetetrahydrofolate + dUMP + NADPH + H+ <=> Tetrahydrofolate + dTMP + NADP+ (R06613, EC 2.1.1.148). Catalysed by thymidylate synthase (FAD): thyX (CPPEL_04750).
5) dTMP => dTDP. ATP + dTMP <=> ADP + dTDP (R02094, EC 2.7.4.9). Catalysed by dTMP kinase: tmk (CPPEL_08605).
6) dTDP <=> dTTP. ATP + dTDP <=> ADP + dTTP (R02093, EC 2.7.4.6). Catalysed by nucleoside-diphosphate kinase: ndk.

## Guanine ribonucleotide biosynthesis, IMP => GDP,GTP (module M00050, complete in this genome)
1) IMP => Xanthosine 5'-phosphate. IMP + NAD+ + H2O <=> Xanthosine 5'-phosphate + NADH + H+ (R01130, EC 1.1.1.205). Catalysed by IMP dehydrogenase: CPPEL_09090, guaB (CPPEL_09095).
2) Xanthosine 5'-phosphate => GMP. ATP + Xanthosine 5'-phosphate + Ammonia <=> AMP + Diphosphate + GMP (R01230, EC 6.3.5.2). Catalysed by GMP synthase (glutamine-hydrolysing): guaA1 (CPPEL_05595), guaA2 (CPPEL_09080). Alternatively: ATP + Xanthosine 5'-phosphate + L-Glutamine + H2O <=> AMP + Diphosphate + GMP + L-Glutamate (R01231, EC 6.3.5.2). Catalysed by GMP synthase (glutamine-hydrolysing): guaA1, guaA2.
3) GMP <=> GDP. ATP + GMP <=> ADP + GDP (R00332, EC 2.7.4.8). Catalysed by guanylate kinase: gmk (CPPEL_05365).
4) GDP <=> GTP. ATP + GDP <=> ADP + GTP (R00330, EC 2.7.4.6). Catalysed by nucleoside-diphosphate kinase: ndk.

## Adenine ribonucleotide biosynthesis, IMP => ADP,ATP (module M00049, complete in this genome)
1) IMP => N6-(1,2-Dicarboxyethyl)-AMP. GTP + IMP + L-Aspartate <=> GDP + Orthophosphate + N6-(1,2-Dicarboxyethyl)-AMP (R01135, EC 6.3.4.4). Catalysed by adenylosuccinate synthase: purA (CPPEL_01320).
2) N6-(1,2-Dicarboxyethyl)-AMP => AMP. N6-(1,2-Dicarboxyethyl)-AMP <=> Fumarate + AMP (R01083, EC 4.3.2.2). Catalysed by adenylosuccinate lyase: purB (CPPEL_01935).
3) AMP <=> ADP. ATP + AMP <=> 2 ADP (R00127, EC 2.7.4.3). Catalysed by adenylate kinase: adk (CPPEL_09305).
4) ADP <=> ATP. ATP + NDP <=> ADP + Nucleoside triphosphate (R00331, EC 2.7.4.6). Catalysed by nucleoside-diphosphate kinase: ndk.

## Adenine ribonucleotide degradation, AMP => Urate (module M00958, partly present)
1) AMP => IMP. Reaction R00181. No gene is listed for this step.
2) IMP => Inosine. IMP + H2O <=> Inosine + Orthophosphate (R01126, EC 3.1.3.5). Catalysed by 5'-nucleotidase: nagD (CPPEL_03555).
3) From the substrate of step 1: AMP => Adenosine. AMP + H2O <=> Adenosine + Orthophosphate (R00183, EC 3.1.3.5). Catalysed by 5'-nucleotidase: nagD.
4) Adenosine => Inosine. Adenosine + H2O <=> Inosine + Ammonia (R01560, EC 3.5.4.4). Catalysed by purine-nucleoside/S-methyl-5'-thioadenosine phosphorylase / adenosine deaminase: yfiH (CPPEL_04020).
5) Inosine <=> Hypoxanthine. Inosine + Orthophosphate <=> Hypoxanthine + alpha-D-Ribose 1-phosphate (R01863, EC 2.4.2.1). Catalysed by purine-nucleoside/S-methyl-5'-thioadenosine phosphorylase / adenosine deaminase: yfiH.
6) Hypoxanthine => Xanthine. Reaction R01768 or R01769. No gene is listed for this step.
7) Xanthine => Urate. Reaction R02103 or R02107. No gene is listed for this step.

## Pyrimidine ribonucleotide biosynthesis, UMP => UDP/UTP,CDP/CTP (module M00052, partly present)
1) UMP <=> UDP. ATP + UMP <=> ADP + UDP (R00158, EC 2.7.4.22). Catalysed by uridylate kinase: pyrH (CPPEL_04435).
2) UDP <=> UTP. ATP + UDP <=> ADP + UTP (R00156, EC 2.7.4.6). Catalysed by nucleoside-diphosphate kinase: ndk.
3) UTP => CTP. Reaction R00571 or R00573. No gene is listed for this step.
4) CTP <=> CDP. ATP + CDP <=> ADP + CTP (R00570, EC 2.7.4.6). Catalysed by nucleoside-diphosphate kinase: ndk.

## Guanine ribonucleotide degradation, GMP => Urate (module M00959, partly present)
1) GMP => Guanosine. GMP + H2O <=> Guanosine + Orthophosphate (R01227, EC 3.1.3.5). Catalysed by 5'-nucleotidase: nagD.
2) Guanosine <=> Guanine. Guanosine + Orthophosphate <=> Guanine + alpha-D-Ribose 1-phosphate (R02147, EC 2.4.2.1). Catalysed by purine-nucleoside/S-methyl-5'-thioadenosine phosphorylase / adenosine deaminase: yfiH.
3) Guanine => Xanthine. Reaction R01676. No gene is listed for this step.
4) Xanthine => Urate. Reaction R02103 or R02107. No gene is listed for this step.

## Further reactions
Adenine <=> AMP. AMP + Diphosphate <=> Adenine + 5-Phospho-alpha-D-ribose 1-diphosphate (R00190, EC 2.4.2.7). Catalysed by adenine phosphoribosyltransferase: apt (CPPEL_05205).
Hypoxanthine => IMP. IMP + Diphosphate <=> Hypoxanthine + 5-Phospho-alpha-D-ribose 1-diphosphate (R01132, EC 2.4.2.8). Catalysed by hypoxanthine phosphoribosyltransferase: hpt (CPPEL_01495).
dGTP => Deoxyguanosine. dGTP + H2O <=> Deoxyguanosine + Triphosphate (R01856, EC 3.1.5.1). Catalysed by dGTPase: dgt (CPPEL_03420).
dGMP => Deoxyguanosine. dGMP + H2O <=> Deoxyguanosine + Orthophosphate (R01968, EC 3.1.3.5). Catalysed by 5'-nucleotidase: nagD.
Guanine => GMP. GMP + Diphosphate <=> Guanine + 5-Phospho-alpha-D-ribose 1-diphosphate (R01229, EC 2.4.2.8). Catalysed by hypoxanthine phosphoribosyltransferase: hpt.
dGMP <=> dGDP. ATP + dGMP <=> ADP + dGDP (R02090, EC 2.7.4.8). Catalysed by guanylate kinase: gmk.
Uracil => UMP. UMP + Diphosphate <=> Uracil + 5-Phospho-alpha-D-ribose 1-diphosphate (R00966, EC 2.4.2.9). Catalysed by uracil phosphoribosyltransferase: upp (CPPEL_08825); pyrimidine operon attenuation protein / uracil phosphoribosyltransferase: pyrR (CPPEL_05330).
UMP => Uridine. UMP + H2O <=> Uridine + Orthophosphate (R00963, EC 3.1.3.5). Catalysed by 5'-nucleotidase: nagD.
Uridine => Uracil. Uridine + H2O <=> Uracil + D-Ribose (R01080, EC 3.2.2.3). Catalysed by inosine/uridine nucleosidase: rihA1 (CPPEL_01580).
CMP => Cytidine. CMP + H2O <=> Cytidine + Orthophosphate (R00511, EC 3.1.3.5). Catalysed by 5'-nucleotidase: nagD.
CMP <=> CDP. ATP + CMP <=> ADP + CDP (R00512, EC 2.7.4.25). Catalysed by CMP/dCMP kinase: cmk (CPPEL_06115).
dUMP => dUDP. ATP + dUMP <=> ADP + dUDP (R02098, EC 2.7.4.9). Catalysed by dTMP kinase: tmk.
dUMP => Deoxyuridine. dUMP + H2O <=> Deoxyuridine + Orthophosphate (R02102, EC 3.1.3.5). Catalysed by 5'-nucleotidase: nagD.
dCMP => Deoxycytidine. dCMP + H2O <=> Deoxycytidine + Orthophosphate (R01664, EC 3.1.3.5). Catalysed by 5'-nucleotidase: nagD.
dCMP <=> dCDP. ATP + dCMP <=> ADP + dCDP (R01665, EC 2.7.4.25). Catalysed by CMP/dCMP kinase: cmk.
dCTP => dUTP. dCTP + H2O <=> dUTP + Ammonia (R02325, EC 3.5.4.13). Catalysed by dCTP deaminase: dcd (CPPEL_01060).
dTMP => Thymidine. dTMP + H2O <=> Thymidine + Orthophosphate (R01569, EC 3.1.3.5). Catalysed by 5'-nucleotidase: nagD.
dTTP => dTMP. dTTP + H2O <=> dTMP + Diphosphate (R11323, EC 3.6.1.-). Catalysed by nucleoside triphosphate pyrophosphatase: yceF (CPPEL_08750).
Inosine => Hypoxanthine. Inosine + H2O <=> Hypoxanthine + D-Ribose (R01770, EC 3.2.2.1, 3.2.2.2). Catalysed by purine nucleosidase: rihA3 (CPPEL_09885); inosine/uridine nucleosidase: rihA1.
Adenosine => Adenine. Adenosine + H2O <=> Adenine + D-Ribose (R01245, EC 3.2.2.1). Catalysed by purine nucleosidase: rihA3.
Adenosine <=> Adenine. Adenosine + Orthophosphate <=> Adenine + alpha-D-Ribose 1-phosphate (R01561, EC 2.4.2.1). Catalysed by purine-nucleoside/S-methyl-5'-thioadenosine phosphorylase / adenosine deaminase: yfiH.
Xanthine => Xanthosine 5'-phosphate. Xanthosine 5'-phosphate + Diphosphate <=> Xanthine + 5-Phospho-alpha-D-ribose 1-diphosphate (R02142, EC 2.4.2.8). Catalysed by hypoxanthine phosphoribosyltransferase: hpt.
Xanthosine 5'-phosphate => Xanthosine. Xanthosine 5'-phosphate + H2O <=> Xanthosine + Orthophosphate (R02719, EC 3.1.3.5). Catalysed by 5'-nucleotidase: nagD.
Xanthosine => Xanthine. Xanthosine + H2O <=> Xanthine + D-Ribose (R02143, EC 3.2.2.1). Catalysed by purine nucleosidase: rihA3.
UTP => UMP. UTP + H2O <=> UMP + Diphosphate (R00662, EC 3.6.1.-). Catalysed by nucleoside triphosphate pyrophosphatase: yceF.
CTP => CMP. CTP + H2O <=> CMP + Diphosphate (R00515, EC 3.6.1.-). Catalysed by nucleoside triphosphate pyrophosphatase: yceF.
Guanosine => Guanine. Guanosine + H2O <=> Guanine + D-Ribose (R01677, EC 3.2.2.1). Catalysed by purine nucleosidase: rihA3.
XTP => Xanthosine 5'-phosphate. XTP + H2O <=> Xanthosine 5'-phosphate + Diphosphate (R02720, EC 3.6.1.66). Catalysed by XTP/dITP diphosphohydrolase: CPPEL_02400.
dIDP <=> dITP. ATP + dIDP <=> ADP + dITP (R03530, EC 2.7.4.6). Catalysed by nucleoside-diphosphate kinase: ndk.
dITP => 2'-Deoxyinosine 5'-phosphate. dITP + H2O <=> 2'-Deoxyinosine 5'-phosphate + Diphosphate (R03531, EC 3.6.1.66). Catalysed by XTP/dITP diphosphohydrolase: CPPEL_02400.
2'-Deoxyinosine 5'-phosphate => Deoxyinosine. 2'-Deoxyinosine 5'-phosphate + H2O <=> Deoxyinosine + Orthophosphate (R12958, EC 3.1.3.5). Catalysed by 5'-nucleotidase: nagD.
IDP <=> ITP. ATP + IDP <=> ADP + ITP (R00722, EC 2.7.4.6). Catalysed by nucleoside-diphosphate kinase: ndk.
dAMP <=> dADP. ATP + dAMP <=> ADP + dADP (R01547, EC 2.7.4.3). Catalysed by adenylate kinase: adk.
dAMP => Deoxyadenosine. dAMP + H2O <=> Deoxyadenosine + Orthophosphate (R02088, EC 3.1.3.5). Catalysed by 5'-nucleotidase: nagD.

## Modules complete in this genome
Adenine ribonucleotide biosynthesis, IMP => ADP,ATP (M00049)
Guanine ribonucleotide biosynthesis, IMP => GDP,GTP (M00050)
Deoxyribonucleotide biosynthesis, ADP/GDP/CDP/UDP => dATP/dGTP/dCTP/dUTP (M00053)
Pyrimidine deoxyribonucleotide biosynthesis, UDP => dTTP (M00938)
